Alanine, aspartate and glutamate metabolism in Francisella tularensis subsp. novicida (strain U112)
Subsystem of Path2Models BMID000000141517, a genome-scale metabolic model of Francisella tularensis subsp. novicida (strain U112). It holds 26 reactions and 50 genes.
The model assigns no subsystems; reactions are grouped by the KEGG pathway of their KEGG reaction, so a group may be only a fragment of its pathway. Arrows are two-way because the pipeline did not curate directions.

1. 5-phosphoribosylamine:diphosphate phospho-alpha-D-ribosyltransferase (glutamate-amidating) (MNXR55597_i), EC 2.4.2.14
   H2O + L-glutamine zwitterion + 5-phosphoribosyl diphosphate ⇌ diphosphate(3-) + 5-phosphonato-D-ribosylaminium(1-) + L-glutamate  (intracellular)
   Genes: FTN_1700 or MetaCyc_GC4M_1699_MONOMER

2. hydrogen-carbonate:L-glutamine amido-ligase (ADP-forming, carbamate-phosphorylating) (MNXR33037_i), EC 6.3.5.5
   H2O + 2 ATP + L-glutamine zwitterion + bicarbonate ⇌ 2 H(+) + carbamoyl phosphate(2-) + 2 ADP + L-glutamate + phosphate  (intracellular)
   Genes: FTN_0020 or FTN_0021 or MetaCyc_GC4M_20_MONOMER or MetaCyc_GC4M_21_MONOMER

3. carbamoyl-phosphate:L-aspartate carbamoyltransferase (MNXR856_i), EC 2.1.3.2
   H(+) + N-carbamoyl-L-aspartate(2-) + phosphate ⇌ carbamoyl phosphate(2-) + L-aspartate(1-)  (intracellular)
   Genes: FTN_0019 or MetaCyc_GC4M_19_MONOMER

4. IMP:L-aspartate ligase (GDP-forming) (MNXR54990_i), EC 6.3.4.4
   H(+) + IMP(2-) + L-aspartate(1-) + GTP ⇌ 2 H(+) + GDP(2-) + N(6)-(1,2-dicarboxylatoethyl)-AMP(4-) + phosphate  (intracellular)
   Genes: FTN_0178 or MetaCyc_GC4M_178_MONOMER

5. N6-(1,2-dicarboxyethyl)AMP AMP-lyase (fumarate-forming) (MNXR514_i), EC 4.3.2.2
   AMP + fumarate(2-) ⇌ N(6)-(1,2-dicarboxylatoethyl)-AMP(4-)  (intracellular)
   Genes: FTN_1694 or MetaCyc_GC4M_1693_MONOMER

6. L-aspartate:L-glutamine amido-ligase (AMP-forming) (MNXR33036_i), EC 6.3.5.4
   H2O + ATP + L-glutamine zwitterion + L-aspartate(1-) ⇌ H(+) + diphosphate(3-) + AMP + L-asparagine zwitterion + L-glutamate  (intracellular)
   Genes: FTN_0935 or FTN_1421 or FTN_0555 or FTN_0588 or FTN_1088 or FTN_1208 or MetaCyc_GC4M_934_MONOMER or MetaCyc_GC4M_1420_MONOMER

7. L-Asparagine amidohydrolase (MNXR842_i), EC 3.5.1.1, 3.5.1.38, 3.5.5.4
   NH4(+) + L-aspartate(1-) ⇌ L-asparagine zwitterion + H2O  (intracellular)
   Genes: FTN_0555 or FTN_0588 or FTN_1088 or FTN_1208 or FTN_0935 or FTN_1421 or MetaCyc_GC4M_554_MONOMER or MetaCyc_GC4M_587_MONOMER or MetaCyc_GC4M_1087_MONOMER or MetaCyc_GC4M_1207_MONOMER

8. L-aspartate:ammonia ligase (AMP-forming) (MNXR844_i), EC 6.3.1.1, 6.3.5.4
   H(+) + diphosphate(3-) + AMP + L-asparagine zwitterion ⇌ NH4(+) + ATP + L-aspartate(1-)  (intracellular)
   Genes: FTN_0555 or FTN_0588 or FTN_0935 or FTN_1088 or FTN_1208 or FTN_1421 or MetaCyc_GC4M_934_MONOMER or MetaCyc_GC4M_1420_MONOMER

9. L-aspartate 4-carboxy-lyase (L-alanine-forming) (MNXR5617_i), EC 4.1.1.12
   H(+) + L-aspartate(1-) ⇌ CO(2) + L-alanine zwitterion  (intracellular)
   Genes: FTN_0343

10. L-glutamate 1-carboxy-lyase (4-aminobutanoate-forming) (MNXR31600_i), EC 4.1.1.15, 4.1.1.19
   H(+) + L-glutamate ⇌ CO(2) + 4-aminobutanoate  (intracellular)
   Genes: FTN_1701 or MetaCyc_GC4M_1700_MONOMER

11. 4-aminobutanoate:2-oxoglutarate aminotransferase (MNXR30569_i), EC 2.6.1.19
   4-oxobutanoate + L-glutamate ⇌ 4-aminobutanoate + 2-oxoglutarate  (intracellular)
   Genes: MetaCyc_GC4M_815_MONOMER

12. L-Aspartate:2-oxoglutarate aminotransferase (MNXR32641_i), EC 2.6.1.1
   oxaloacetate + L-glutamate ⇌ 2-oxoglutarate + L-aspartate(1-)  (intracellular)
   Genes: FTN_0410 or FTN_1146 or FTN_1725 or MetaCyc_GC4M_1145_MONOMER or MetaCyc_GC4M_1379_MONOMER or MetaCyc_GC4M_1724_MONOMER or MetaCyc_GC4M_343_MONOMER or MetaCyc_GC4M_409_MONOMER

13. L-Glutamate:NADP+ oxidoreductase (deaminating) (MNXR33333_i), EC 1.4.1.13, 1.4.1.2, 1.4.1.3, 1.4.1.4
   H2O + NADP(+) + L-glutamate ⇌ H(+) + NH4(+) + 2-oxoglutarate + NADPH  (intracellular)
   Genes: FTN_1532 or FTN_0410 or FTN_1146 or FTN_1725 or MetaCyc_GC4M_1531_MONOMER

14. L-glutamate:NAD+ oxidoreductase (deaminating) (MNXR32818_i), EC 1.4.1.2, 1.4.1.3, 1.4.1.4
   H2O + NAD(+) + L-glutamate ⇌ H(+) + NADH(2-) + NH4(+) + 2-oxoglutarate  (intracellular)
   Genes: FTN_1532 or FTN_0410 or FTN_1146 or FTN_1725

15. L-glutamate:NAD+ oxidoreductase (transaminating) (MNXR31608_i), EC 1.4.1.14
   H(+) + NADH(2-) + 2-oxoglutarate + L-glutamine zwitterion ⇌ NAD(+) + 2 L-glutamate  (intracellular)
   Genes: FTN_0410 or FTN_1146 or FTN_1532 or FTN_1725 or FTN_0935 or FTN_1421

16. L-Glutamate:ammonia ligase (ADP-forming) (MNXR32767_i), EC 6.3.1.2
   H(+) + L-glutamine zwitterion + ADP + phosphate ⇌ NH4(+) + ATP + L-glutamate  (intracellular)
   Genes: FTN_0172 or FTN_0171 or MetaCyc_GC4M_172_MONOMER

17. L-Glutamine amidohydrolase (MNXR32746_i), EC 1.4.1.13, 1.4.7.1, 3.5.1.2, 3.5.1.38, 4.3.3.6, 6.3.5.4, 6.3.5.5
   H2O + L-glutamine zwitterion ⇌ NH4(+) + L-glutamate  (intracellular)
   Genes: FTN_0171 or FTN_0172 or MetaCyc_GC4M_171_MONOMER or MetaCyc_GC4M_600_MONOMER or MetaCyc_GC4M_934_MONOMER or MetaCyc_GC4M_1420_MONOMER or MetaCyc_GC4M_20_MONOMER or MetaCyc_GC4M_21_MONOMER

18. (S)-1-pyrroline-5-carboxylate:NAD+ oxidoreductase (MNXR32068_i), EC 1.5.1.-, 1.5.1.12
   2 H2O + (S)-1-pyrroline-5-carboxylate + NAD(+) ⇌ H(+) + NADH(2-) + L-glutamate  (intracellular)
   Genes: FTN_1131

19. (S)-1-pyrroline-5-carboxylate:NADP+ oxidoreductase (MNXR32829_i), EC 1.5.1.12
   2 H2O + (S)-1-pyrroline-5-carboxylate + NADP(+) ⇌ H(+) + NADPH + L-glutamate  (intracellular)
   Genes: FTN_1131 or MetaCyc_GC4M_1130_MONOMER

20. L-glutamine:D-fructose-6-phosphate isomerase (deaminating) (MNXR37162_i), EC 2.6.1.16
   L-glutamine zwitterion + beta-D-fructofuranose 6-phosphate(2-) ⇌ 2-ammonio-2-deoxy-D-glucopyranose 6-phosphate(1-) + L-glutamate  (intracellular)
   Genes: FTN_0485 or MetaCyc_GC4M_484_MONOMER

21. L-Glutamate:NADP+ oxidoreductase (transaminating) (MNXR31609_i), EC 1.4.1.13
   H(+) + 2-oxoglutarate + L-glutamine zwitterion + NADPH ⇌ NADP(+) + 2 L-glutamate  (intracellular)
   Genes: FTN_0410 or FTN_1146 or FTN_1532 or FTN_1725 or FTN_0935 or FTN_1421

22. Succinate-semialdehyde:NADP+ oxidoreductase (MNXR4910_i), EC 1.2.1.16, 1.2.1.79
   2 H(+) + succinate(2-) + NADPH ⇌ 4-oxobutanoate + H2O + NADP(+)  (intracellular)
   Genes: FTN_0127 or MetaCyc_GC4M_127_MONOMER

23. Succinate-semialdehyde:NAD+ oxidoreductase (MNXR4909_i), EC 1.2.1.16, 1.2.1.24
   2 H(+) + NADH(2-) + succinate(2-) ⇌ 4-oxobutanoate + H2O + NAD(+)  (intracellular)
   Genes: FTN_0127

24. L-Aspartic acid:oxygen oxidoreductase (deaminating) (MNXR863_i), EC 1.4.3.15, 1.4.3.16, 1.4.3.2
   H2O + dioxygen + L-aspartate(1-) ⇌ NH4(+) + hydrogen peroxide + oxaloacetate  (intracellular)
   Genes: FTN_0694

25. L-Citrulline:L-aspartate ligase (AMP-forming) (MNXR783_i), EC 6.3.4.5
   H(+) + diphosphate(3-) + AMP + (N(omega)-L-arginino)succinate(1-) ⇌ L-citrulline zwitterion + ATP + L-aspartate(1-)  (intracellular)

26. 2-(Nomega-L-arginino)succinate arginine-lyase (fumarate-forming) (MNXR782_i), EC 4.3.2.1
   L-argininium(1+) + fumarate(2-) ⇌ (N(omega)-L-arginino)succinate(1-)  (intracellular)